One subsystem of AGORA2 Vibrio sinaloensis AD032, a genome-scale metabolic model of Vibrio sinaloensis AD032, version 2.01: 5 reactions and 6 genes.

1. (S)-3-Hydroxybutanoyl-coa[c] 3-epimerase, EC 5.1.2.3
   (S)-3-hydroxybutanoyl-CoA(4-) <-> (R)-3-hydroxybutanoyl-CoA(4-)  (cytosol)
   Genes: RJ46_RS11515 or RJ46_RS17415

2. acyl-CoA dehydrogenase (hexanoyl-CoA), EC 1.3.8.1
   proton + trans-Hex-2-enoyl-CoA + Nicotinamide adenine dinucleotide - reduced <-> Hexanoyl-CoA (n-C6:0CoA) + Nicotinamide adenine dinucleotide  (cytosol)
   Genes: RJ46_RS00505

3. Hydroxymethylglutaryl-CoA lyase, EC 4.1.3.4
   Hydroxymethylglutaryl-CoA -> Acetoacetate + Acetyl-CoA  (cytosol)
   Genes: RJ46_RS03800

4. acyl-CoA dehydrogenase (butanoyl-CoA), EC 1.3.8.1
   crotonoyl-CoA(4-) + proton + Nicotinamide adenine dinucleotide - reduced <-> Butanoyl-CoA + Nicotinamide adenine dinucleotide  (cytosol)
   Genes: RJ46_RS00505 or RJ46_RS08930

5. acyl-CoA dehydrogenase (butanoyl-CoA)
   Butanoyl-CoA + Flavin adenine dinucleotide oxidized -> crotonoyl-CoA(4-) + Flavin adenine dinucleotide reduced  (cytosol)
   Genes: RJ46_RS03785

Genes: RJ46_RS11515, RJ46_RS17415, RJ46_RS00505, RJ46_RS08930, RJ46_RS03785, RJ46_RS03800

Subsystem: Butanoate metabolism